SO4ASSIM-PWY2 in an organism or community that the file does not name
Subsystem of agita_genomic (mishakula-group/Dechloromonas_agitata_GSM), a genome-scale metabolic model of an organism or community that the file does not name. It holds 3 reactions and 3 genes.

reaction | equation | compartment | EC | gene rule | PMID
SADT: ATP:sulfate adenylyltransferase | ATP-c0 + Sulfate-c0 <-> PPi-c0 + APS-c0 | cytosol | 2.7.7.4 | NZ_KI912532_1_2182752_2181505 and NZ_KI912532_1_2183699_2182773 | -
SULR: hydrogen-sulfide:NADP+ oxidoreductase | 3 H+-c0 + 3 NADPH-c0 + Sulfite-c0 -> 3 H2O-c0 + 3 NADP-c0 + H2S-c0 | cytosol | 1.8.2.2 | NZ_KI912532_1_946801_945485 | -
rxn02570_c0: Hydrogen selenide:NADP+ oxidoreductase | 3 H2O-c0 + 4 NADP-c0 + Selenide-c0 <-> 2 H+-c0 + 4 NADPH-c0 + Selenite-c0 | cytosol | 1.8.1.2 | - | -